Model Exported from COBRA Toolbox (pwendering/COMMIT): Reactions with no subsystem (part 4 of 7)
Organism: an organism or community that the file does not name
1622 reactions and 661 genes.

reaction | equation | compartment | EC | gene rule | PMID
MNXR100330_c | Glycine + 5,6,7,8-Tetrahydrofolate + NAD+ → NADH + CO2 + Ammonium + 5,10-Methylenetetrahydrofolate | cytosol | - | (Soil773|Soil773.peg.1035 and Soil773|Soil773.peg.3864) or (Soil773|Soil773.peg.2142 and Soil773|Soil773.peg.2727) or (Soil773|Soil773.peg.2142 and Soil773|Soil773.peg.2726 and Soil773|Soil773.peg.2727) or (Soil773|Soil773.peg.2726 and Soil773|Soil773.peg.2727 and Soil773|Soil773.peg.3864) | -
MNXR101749_c | 5,10-Methylenetetrahydrofolate + NADP+ ⇌ 5,10-Methenyltetrahydrofolate + NADPH | cytosol | - | Soil773|Soil773.peg.1240 | -
MNXR101748_c | H2O + 5,10-Methenyltetrahydrofolate ⇌ H+ + 10-Formyltetrahydrofolate | cytosol | - | Soil773|Soil773.peg.1240 | -
MNXR139268_c | 10-Formyltetrahydrofolate + N1-(5-Phospho-D-ribosyl)glycinamide ⇌ H+ + N2-Formyl-N1-(5-phospho-D-ribosyl)glycinamide + Tetrahydrofolate | cytosol | - | Soil773|Soil773.peg.1633 or Soil773|Soil773.peg.259 | -
MNXR108904_c | H2O + ATP + L-Glutamine + N2-Formyl-N1-(5-phospho-D-ribosyl)glycinamide → H+ + 5 Phosphoribosylformylglycinamidine + ADP + L-Glutamate + Phosphate | cytosol | - | Soil773|Soil773.peg.1829 and Soil773|Soil773.peg.1829 | -
MNXR108734_c | 5 Phosphoribosylformylglycinamidine + ATP ⇌ H+ + AIR + ADP + Phosphate | cytosol | - | Soil773|Soil773.peg.260 | -
MNXR134814_c | ATP + AIR + Bicarbonate → H+ + 5-amino-1-(5-phospho-D-ribosyl)imidazole-4-carboxylate + ADP + Phosphate | cytosol | - | Soil773|Soil773.peg.1605 and Soil773|Soil773.peg.1604 | -
MNXR95646_c | CO2 + 5-amino-1-(5-phospho-D-ribosyl)imidazole ⇌ H+ + 5-amino-1-(5-phospho-D-ribosyl)imidazole-4-carboxylate | cytosol | - | Soil773|Soil773.peg.2577 or (Soil773|Soil773.peg.1604 and Soil773|Soil773.peg.1605) | -
MNXR108987_c | ATP + L-Aspartate + 5-amino-1-(5-phospho-D-ribosyl)imidazole-4-carboxylate → H+ + (S)-2-[5-Amino-1-(5-phospho-D-ribosyl)imidazole-4-carboxamido]succinate + ADP + Phosphate | cytosol | - | Soil773|Soil773.peg.26 | -
MNXR108735_c | H+ + 5-amino-1-(5-phospho-D-ribosyl)imidazole-4-carboxylate → CO2 + AIR | cytosol | - | (Soil773|Soil773.peg.1605 and Soil773|Soil773.peg.1604) or Soil773|Soil773.peg.1604 or Soil773|Soil773.peg.1605 | -
MNXR136143_c | H2O + AIR ⇌ H+ + Glycolaldehyde + 0.5 O2 + 4-Amino-5-hydroxymethyl-2-methylpyrimidine + Phosphate | cytosol | - | Soil773|Soil773.peg.3330 | -
MNXR123321_c | 4-Hydroxy-L-threonine ⇌ Glycine + Glycolaldehyde | cytosol | - | Soil773|Soil773.peg.1843 | -
MNXR100352_c | H2O + Glycine + O2 → Ammonium + Hydrogen peroxide + Glyoxylate | cytosol | - | Soil773|Soil773.peg.1466 | -
MNXR100332_c | H+ + NADPH + Glyoxylate → Glycolate + NADP+ | cytosol | - | Soil773|Soil773.peg.3507 | -
MNXR115944_c | Glycolate + 2 an oxidized unknown electron carrier → Glyoxylate + a reduced unknown electron carrier | cytosol | - | Soil773|Soil773.peg.1966 | -
MNXR122103_c | cis 4 Hydroxy D proline + O2 + a reduced unknown electron carrier → H+ + 1 Pyrroline 4 hydroxy 2 carboxylate + 2 H2O + 2 an oxidized unknown electron carrier | cytosol | - | Soil773|Soil773.peg.1466 or Soil773|Soil773.peg.1468 | -
MNXR114725_c | cis 4 Hydroxy D proline + 2 an oxidized unknown electron carrier ⇌ 1 Pyrroline 4 hydroxy 2 carboxylate + Reduced acceptor | cytosol | - | Soil773|Soil773.peg.1466 or Soil773|Soil773.peg.1468 | -
MNXR108000_c | (S)-2-Methylbutanoyl-CoA + 2 an oxidized unknown electron carrier ⇌ Reduced acceptor + Trans-2-Methylbut-2-enoyl-CoA | cytosol | - | Soil773|Soil773.peg.886 or Soil773|Soil773.peg.3465 or Soil773|Soil773.peg.232 | -
MNXR109695_c | Glutaryl-CoA + 2 an oxidized unknown electron carrier ⇌ Reduced acceptor + (E)-glutaconyl-CoA | cytosol | - | Soil773|Soil773.peg.886 or Soil773|Soil773.peg.3465 | -
MNXR110037_c | Reduced acceptor + O2 + 2 Octaprenyl 3 methyl 6 methoxy 1 4 benzoquinone ⇌ H2O + 3-demethylubiquinol-8 + 2 an oxidized unknown electron carrier | cytosol | - | Soil773|Soil773.peg.1933 | -
MNXR97527_c | 2 S-Adenosyl-L-methionine + 3-demethylubiquinol-8 → H+ + S-Adenosyl-L-homocysteine + Ubiquinol-8 | cytosol | - | Soil773|Soil773.peg.908 | -
MNXR123169_c | H+ + Formate + 2 an oxidized unknown electron carrier → CO2 + a reduced unknown electron carrier | cytosol | - | Soil773|Soil773.peg.1141 | -
MNXR123878_c | L-selenocysteine + a reduced unknown electron carrier → 2 H+ + L-Alanine + hydrogen selenide + 2 an oxidized unknown electron carrier | cytosol | - | Soil773|Soil773.peg.1546 | -
MNXR95687_c | H2O + L-Alanine + NAD+ → H+ + NADH + Ammonium + Pyruvate | cytosol | - | Soil773|Soil773.peg.638 | -
MNXR103067_c | H2O + Pyruvate + Ubiquinone-8 → CO2 + Ubiquinol-8 + Acetate | cytosol | - | Soil773|Soil773.peg.1360 | -
MNXR139782_c | O-Acetyl-L-serine + L-Homocysteine ⇌ H+ + Acetate + L-Cystathionine | cytosol | - | Soil773|Soil773.peg.2698 or Soil773|Soil773.peg.3852 | -
MNXR105307_c | Acetate + ATP ⇌ Diphosphate + acetyl AMP | cytosol | - | Soil773|Soil773.peg.2510 | -
MNXR105304_c | CoA + acetyl AMP ⇌ AMP + Acetyl-CoA | cytosol | - | Soil773|Soil773.peg.2510 | -
MNXR106650_c | CoA + 3-oxopropanoate + NADP+ ⇌ CO2 + Acetyl-CoA + NADPH | cytosol | - | Soil773|Soil773.peg.936 | -
MNXR111048_c | H2O + Acetyl-CoA + Pyruvate → H+ + CoA + (R)-citramalate | cytosol | - | Soil773|Soil773.peg.2446 | -
MNXR108509_c | (R)-citramalate ⇌ H2O + citraconate | cytosol | - | Soil773|Soil773.peg.2449 | -
MNXR96730_c | H2O + citraconate → (2R,3S)-3-methylmalate | cytosol | - | Soil773|Soil773.peg.2449 | -
MNXR106779_c | (2R,3S)-3-methylmalate + NAD+ → NADH + CO2 + 2-Oxobutanoate | cytosol | - | Soil773|Soil773.peg.2450 | -
MNXR104315_c | H2O + L-selenocystathionine ⇌ 2 Ammonium + 2-Oxobutanoate + L-selenocysteine | cytosol | - | Soil773|Soil773.peg.2706 | -
MNXR95265_c | O Acetyl L homoserine C6H11NO4 + L-selenocysteine ⇌ Acetate + L-selenocystathionine | cytosol | - | Soil773|Soil773.peg.2706 or Soil773|Soil773.peg.2760 | -
MNXR104316_c | H2O + L-selenocystathionine ⇌ 2 Ammonium + Pyruvate + seleno-L-homocysteine | cytosol | - | Soil773|Soil773.peg.2706 or Soil773|Soil773.peg.2760 | -
MNXR103140_c | H2O + Pyruvate + ATP → 2 H+ + AMP + Phosphoenolpyruvate + Phosphate | cytosol | - | Soil773|Soil773.peg.2876 | -
MNXR97218_c | H2O + D-Erythrose 4-phosphate + Phosphoenolpyruvate → 2-Dehydro-3-deoxy-D-arabino-heptonate 7-phosphate + Phosphate | cytosol | - | Soil773|Soil773.peg.2982 or Soil773|Soil773.peg.3046 | -
MNXR97447_c | 2-Dehydro-3-deoxy-D-arabino-heptonate 7-phosphate → 3-Dehydroquinate + Phosphate | cytosol | - | Soil773|Soil773.peg.1714 | -
MNXR97449_c | 3-Dehydroquinate → H2O + 3-Dehydroshikimate | cytosol | - | Soil773|Soil773.peg.1167 or Soil773|Soil773.peg.3356 | -
MNXR104378_c | H+ + NADPH + 3-Dehydroshikimate → NADP+ + Shikimate | cytosol | - | Soil773|Soil773.peg.2543 | -
MNXR104379_c | ATP + Shikimate → H+ + Shikimate 5-phosphate + ADP | cytosol | - | Soil773|Soil773.peg.1713 | -
MNXR103226_c | Shikimate 5-phosphate + Phosphoenolpyruvate ⇌ 5-O-(1-Carboxyvinyl)-3-phosphoshikimate + Phosphate | cytosol | - | Soil773|Soil773.peg.1349 | -
MNXR96709_c | 5-O-(1-Carboxyvinyl)-3-phosphoshikimate → Chorismate + Phosphate | cytosol | - | Soil773|Soil773.peg.3508 | -
MNXR95440_c | Chorismate + L-Glutamine → 4-amino-4-deoxychorismate + L-Glutamate | cytosol | - | Soil773|Soil773.peg.580 | -
MNXR95436_c | 4-amino-4-deoxychorismate → H+ + Pyruvate + 4-Aminobenzoate | cytosol | - | Soil773|Soil773.peg.3748 or Soil773|Soil773.peg.3749 | -
MNXR97073_c | H+ + D-Alanine + H2O + FAD ⇌ Ammonium + Pyruvate + FADH2 | cytosol | - | Soil773|Soil773.peg.942 | -
MNXR95844_c | Ammonium + Chorismate ⇌ H+ + Anthranilate + H2O + Pyruvate | cytosol | - | Soil773|Soil773.peg.1909 or (Soil773|Soil773.peg.35 and Soil773|Soil773.peg.580) | -
MNXR95842_c | Anthranilate + 5-Phospho-alpha-D-ribose 1-diphosphate ⇌ Diphosphate + N-(5-Phospho-D-ribosyl)anthranilate | cytosol | - | Soil773|Soil773.peg.579 | -
MNXR103156_c | N-(5-Phospho-D-ribosyl)anthranilate → 1-(2-Carboxyphenylamino)-1-deoxy-D-ribulose 5-phosphate | cytosol | - | Soil773|Soil773.peg.3502 | -
MNXR100814_c | H+ + 1-(2-Carboxyphenylamino)-1-deoxy-D-ribulose 5-phosphate → CO2 + H2O + C'-(3-Indolyl)-glycerol 3-phosphate | cytosol | - | Soil773|Soil773.peg.578 | -
MNXR104343_c | L-Serine + C'-(3-Indolyl)-glycerol 3-phosphate → H2O + Glyceraldehyde 3-phosphate + L-Tryptophan | cytosol | - | Soil773|Soil773.peg.3499 or Soil773|Soil773.peg.3500 or (Soil773|Soil773.peg.3499 and Soil773|Soil773.peg.3500) | -
MNXR99459_c | D-Fructose 1,6-bisphosphate ⇌ Glyceraldehyde 3-phosphate + Dihydroxyacetone phosphate | cytosol | - | Soil773|Soil773.peg.2063 or Soil773|Soil773.peg.3089 | -
MNXR100040_c | Glyceraldehyde 3-phosphate + NAD+ + Phosphate ⇌ H+ + NADH + 3-Phospho-D-glyceroyl phosphate | cytosol | - | Soil773|Soil773.peg.2677 | -
MNXR102538_c | 3-Phospho-D-glycerate + ATP ⇌ 3-Phospho-D-glyceroyl phosphate + ADP | cytosol | - | Soil773|Soil773.peg.2692 | -
MNXR141087_c | 3 Phosphoglycerate + ATP ⇌ 3-Phospho-D-glyceroyl phosphate + ADP | cytosol | - | Soil773|Soil773.peg.2692 | -
MNXR141892_c | H2O + 3-Phospho-D-glyceroyl phosphate → H+ + 3 Phosphoglycerate + Phosphate | cytosol | - | Soil773|Soil773.peg.475 | -
MNXR133115_c | D-Glycerate 2-phosphate ⇌ 3 Phosphoglycerate | cytosol | - | Soil773|Soil773.peg.3608 | -
MNXR132639_c | 3 Phosphoglycerate + NAD+ ⇌ H+ + NADH + 3-Phosphohydroxypyruvate | cytosol | - | Soil773|Soil773.peg.1987 or Soil773|Soil773.peg.1577 | -
MNXR123320_c | H2O + 3-Phosphohydroxypyruvate → Hydroxypyruvate + Phosphate | cytosol | - | Soil773|Soil773.peg.972 | -
MNXR100325_c | H+ + NADH + Hydroxypyruvate → (R)-Glycerate + NAD+ | cytosol | - | Soil773|Soil773.peg.3507 | -
MNXR100336_c | H+ + Hydroxypyruvate + NADPH → (R)-Glycerate + NADP+ | cytosol | - | Soil773|Soil773.peg.3507 | -
MNXR141873_c | NADP+ + Glycerate ⇌ H+ + Hydroxypyruvate + NADPH | cytosol | - | Soil773|Soil773.peg.3507 | -
MNXR141813_c | NAD+ + Glycerate ⇌ H+ + NADH + Hydroxypyruvate | cytosol | - | Soil773|Soil773.peg.3507 | -
MNXR138846_c | Sedoheptulose 7-phosphate + Glyceraldehyde 3-phosphate ⇌ D-Erythrose 4-phosphate + D-Fructose 6-phosphate | cytosol | - | Soil773|Soil773.peg.2190 | -
MNXR138476_c | L-Glutamine + D-Fructose 6-phosphate → D-Glucosamine 6-phosphate + L-Glutamate | cytosol | - | Soil773|Soil773.peg.2437 or Soil773|Soil773.peg.2699 | -
MNXR102526_c | D-Glucosamine 1-phosphate ⇌ D-Glucosamine 6-phosphate | cytosol | - | Soil773|Soil773.peg.1084 or Soil773|Soil773.peg.1125 | -
MNXR138459_c | H2O + D-Glucosamine 6-phosphate → Ammonium + D-Fructose 6-phosphate | cytosol | - | Soil773|Soil773.peg.2437 | -
MNXR138575_c | D-Mannose 6-phosphate ⇌ D-Fructose 6-phosphate | cytosol | - | - | -
MNXR138694_c | ATP + D-Fructose 6-phosphate → H+ + D-Fructose 1,6-bisphosphate + ADP | cytosol | - | Soil773|Soil773.peg.3311 | -
MNXR138346_c | H2O + D-Fructose 1,6-bisphosphate → Phosphate + D-Fructose 6-phosphate | cytosol | - | Soil773|Soil773.peg.1684 or Soil773|Soil773.peg.2653 | -
MNXR138699_c | D-Glucose 6-phosphate ⇌ D-Fructose 6-phosphate | cytosol | - | Soil773|Soil773.peg.986 | -
MNXR138866_c | D-Xylulose 5-phosphate + D-Erythrose 4-phosphate ⇌ Glyceraldehyde 3-phosphate + D-Fructose 6-phosphate | cytosol | - | Soil773|Soil773.peg.2690 | -
MNXR138461_c | Beta D glucose 6 phosphate C6H11O9P ⇌ D-Fructose 6-phosphate | cytosol | - | Soil773|Soil773.peg.986 | -
MNXR138987_c | Phosphate + D-Fructose 6-phosphate → H2O + D-Erythrose 4-phosphate + Acetyl phosphate | cytosol | - | Soil773|Soil773.peg.1342 | -
MNXR97842_c | H2O + D-Erythrose 4-phosphate + NAD+ → 2 H+ + NADH + 4-Phospho-D-erythronate | cytosol | - | Soil773|Soil773.peg.2677 | -
MNXR102495_c | 4-Phospho-D-erythronate + NAD+ ⇌ H+ + NADH + 2-Oxo-3-hydroxy-4-phosphobutanoate | cytosol | - | - | -
MNXR102169_c | 2-Oxo-3-hydroxy-4-phosphobutanoate + L-Glutamate ⇌ 2-Oxoglutarate + O-Phospho-4-hydroxy-L-threonine | cytosol | - | Soil773|Soil773.peg.1351 | -
MNXR97506_c | 2-Oxoglutarate + D-Lysine ⇌ D-Glutamate + 6-Amino-2-oxohexanoate | cytosol | - | - | -
MNXR95853_c | 6-Amino-2-oxohexanoate ⇌ H2O + Delta1-Piperideine-2-carboxylate | cytosol | - | - | -
MNXR94711_c | H+ + NADPH + Delta1-Piperideine-2-carboxylate → NADP+ + L-Pipecolate | cytosol | - | - | -
MNXR107370_c | O2 + L-Pipecolate → H+ + Hydrogen peroxide + 2,3,4,5-Tetrahydropyridine-2-carboxylate | cytosol | - | - | -
MNXR107438_c | H+ + H2O + 2,3,4,5-Tetrahydropyridine-2-carboxylate ⇌ L 2 Aminoadipate 6 semialdehyde C6H11NO3 | cytosol | - | - | -
MNXR95158_c | H2O + NAD+ + L 2 Aminoadipate 6 semialdehyde C6H11NO3 → 2 H+ + NADH + L 2 Aminoadipate C6H10NO4 | cytosol | - | Soil773|Soil773.peg.858 | -
MNXR106540_c | 2-Oxoglutarate + L-Lysine ⇌ L-Glutamate + L 2 Aminoadipate 6 semialdehyde C6H11NO3 | cytosol | - | Soil773|Soil773.peg.1571 | -
MNXR138234_c | ATP + L-Glutamate + Dihydropteroate → H+ + 7,8-Dihydrofolate + ADP + Phosphate | cytosol | - | Soil773|Soil773.peg.607 | -
MNXR139012_c | H+ + 7,8-Dihydrofolate + NADPH → NADP+ + Tetrahydrofolate | cytosol | - | Soil773|Soil773.peg.1648 | -
MNXR141853_c | Homocysteine + 5-Methyltetrahydrofolate ⇌ L-Methionine + Tetrahydrofolate | cytosol | - | Soil773|Soil773.peg.889 or Soil773|Soil773.peg.890 | -
MNXR138590_c | Hydrogen peroxide + L-Methionine → H2O + L-methionine-R-sulfoxide | cytosol | - | none (spontaneous) | -
MNXR118220_c | 2-Oxoglutarate + O2 + L-Methionine → CO2 + 2 L-Methionine Sulfoxide + Succinate | cytosol | - | Soil773|Soil773.peg.2758 | -
MNXR101415_c | (2R,3S)-2-methylisocitrate ⇌ Pyruvate + Succinate | cytosol | - | Soil773|Soil773.peg.3119 | -
MNXR123129_c | H+ + Pyruvate + Acetaldehyde → ACETOIN + CO2 | cytosol | - | Soil773|Soil773.peg.1360 | -
MNXR112943_c | CoA + ACETOIN + NAD+ → H+ + NADH + Acetyl-CoA + Acetaldehyde | cytosol | - | Soil773|Soil773.peg.3864 | -
MNXR95653_c | H+ + CoA + trans-homoaconitate ⇌ 2-Oxoglutarate + Acetyl-CoA | cytosol | - | Soil773|Soil773.peg.2446 | -
MNXR100289_c | H+ + NADH + 2-Oxoglutarate + L-Glutamine → NAD+ + 2 L-Glutamate | cytosol | - | Soil773|Soil773.peg.1430 | -
MNXR100024_c | Ammonium + ATP + L-Glutamate → H+ + L-Glutamine + ADP + Phosphate | cytosol | - | Soil773|Soil773.peg.2612 | -
MNXR95843_c | Chorismate + L-Glutamine → H+ + Anthranilate + Pyruvate + L-Glutamate | cytosol | - | Soil773|Soil773.peg.3750 or Soil773|Soil773.peg.580 or (Soil773|Soil773.peg.35 and Soil773|Soil773.peg.580) | -
MNXR95618_c | L-Alanine + Glyoxylate ⇌ Pyruvate + Glycine | cytosol | - | Soil773|Soil773.peg.624 | -
MNXR116976_c | Ubiquinone + H2O + Pyruvate → CO2 + 2 Ubiquinol + Acetate | cytosol | - | Soil773|Soil773.peg.1360 | -
MNXR106431_c | H+ + Pyruvate + O2 + Phosphate → CO2 + Hydrogen peroxide + Acetyl phosphate | cytosol | - | Soil773|Soil773.peg.1360 | -
MNXR102391_c | Pyruvate + ATP + Bicarbonate → H+ + Oxaloacetate + ADP + Phosphate | cytosol | - | Soil773|Soil773.peg.3544 or Soil773|Soil773.peg.3359 | -
MNXR102487_c | Oxaloacetate + GTP → CO2 + GDP + Phosphoenolpyruvate | cytosol | - | Soil773|Soil773.peg.2741 | -
MNXR97364_c | Dihydroxyacetone + Phosphoenolpyruvate → Pyruvate + Dihydroxyacetone phosphate | cytosol | - | Soil773|Soil773.peg.242 | -
MNXR101037_c | H+ + NADH + Pyruvate → D-Lactate + NAD+ | cytosol | - | Soil773|Soil773.peg.1966 | -
MNXR95865_c | 3-oxopropanoate + L-Alanine ⇌ Beta-Alanine + Pyruvate | cytosol | - | Soil773|Soil773.peg.1686 | -
MNXR102345_c | Beta-Alanine + ATP + (R)-Pantoate → H+ + Diphosphate + AMP + (R)-Pantothenate | cytosol | - | Soil773|Soil773.peg.988 | -
MNXR103050_c | ATP + (R)-Pantothenate → H+ + D-4'-Phosphopantothenate + ADP | cytosol | - | Soil773|Soil773.peg.2057 | -
MNXR103120_c | ATP + D-4'-Phosphopantothenate + L-Cysteine → 2 H+ + Diphosphate + AMP + N-((R)-4-Phosphopantothenoyl)-L-cysteine | cytosol | - | Soil773|Soil773.peg.2579 | -
MNXR95748_c | 2 H+ + NADH + Beta-Alanine ⇌ H2O + 3 Aminopropanal + NAD+ | cytosol | - | Soil773|Soil773.peg.2258 | -
MNXR141944_c | Beta-Alanine + ATP + Pantoate → 2 H+ + Diphosphate + AMP + (R)-Pantothenate | cytosol | - | Soil773|Soil773.peg.988 | -
MNXR95862_c | Beta-Alanine + 2-Oxoglutarate ⇌ 3-oxopropanoate + L-Glutamate | cytosol | - | Soil773|Soil773.peg.1537 | -
MNXR101737_c | H+ + 3-oxopropanoate + NADPH → NADP+ + 3-hydroxypropanoate | cytosol | - | Soil773|Soil773.peg.3343 | -
MNXR112719_c | CoA + ATP + 3-hydroxypropanoate → Diphosphate + 3 Hydroxypropanoyl CoA + AMP | cytosol | - | Soil773|Soil773.peg.2510 or Soil773|Soil773.peg.3114 | -
MNXR100691_c | 3 Hydroxypropanoyl CoA ⇌ H2O + Acrylyl CoA | cytosol | - | Soil773|Soil773.peg.2887 or Soil773|Soil773.peg.975 or Soil773|Soil773.peg.2555 or Soil773|Soil773.peg.1251 or Soil773|Soil773.peg.970 | -
MNXR102415_c | H+ + NADPH + Acrylyl CoA → NADP+ + Propanoyl-CoA | cytosol | - | Soil773|Soil773.peg.3866 | -
MNXR101665_c | CoA + 3-oxopropanoate + NAD+ → NADH + CO2 + Acetyl-CoA | cytosol | - | Soil773|Soil773.peg.936 | -
MNXR95942_c | H+ + L-Glutamate → CO2 + 4-Aminobutanoate | cytosol | - | Soil773|Soil773.peg.2586 | -
MNXR100085_c | H2O + NAD+ + L-Glutamate → H+ + NADH + Ammonium + 2-Oxoglutarate | cytosol | - | Soil773|Soil773.peg.883 | -
MNXR100291_c | H+ + 2-Oxoglutarate + L-Glutamine + NADPH → NADP+ + 2 L-Glutamate | cytosol | - | Soil773|Soil773.peg.3414 or (Soil773|Soil773.peg.3414 and Soil773|Soil773.peg.3415) | -
MNXR95852_c | 3-(Imidazol-4-yl)-2-oxopropyl phosphate + L-Glutamate → L-Histidinol phosphate + 2-Oxoglutarate | cytosol | - | Soil773|Soil773.peg.2811 | -
MNXR100642_c | L-Histidinol phosphate + H2O → L-Histidinol + Phosphate | cytosol | - | Soil773|Soil773.peg.2812 | -
MNXR100587_c | L-Histidinol + H2O + 2 NAD+ → 3 H+ + 2 NADH + L-Histidine | cytosol | - | Soil773|Soil773.peg.2810 | -
MNXR100639_c | L-Histidine → Ammonium + Urocanate | cytosol | - | Soil773|Soil773.peg.3365 or Soil773|Soil773.peg.597 | -
MNXR105150_c | H2O + Urocanate → 4-Imidazolone-5-propanoate | cytosol | - | Soil773|Soil773.peg.3230 | -
MNXR100896_c | H2O + 4-Imidazolone-5-propanoate → H+ + N-Formimidoyl-L-glutamate | cytosol | - | Soil773|Soil773.peg.3484 | -
MNXR99593_c | H2O + N-Formimidoyl-L-glutamate → Formamide + L-Glutamate | cytosol | - | - | -
MNXR99615_c | Formamide + H2O → Ammonium + Formate | cytosol | - | Soil773|Soil773.peg.2724 | -
MNXR101945_c | N-Formyl-L-glutamate + H2O ⇌ Formate + L-Glutamate | cytosol | - | Soil773|Soil773.peg.940 | -
MNXR138945_c | H2O + Formamidopyrimidine nucleoside triphosphate ⇌ H+ + 2 5 Diaminopyrimidine nucleoside triphosphate + Formate | cytosol | - | Soil773|Soil773.peg.3389 or Soil773|Soil773.peg.905 | -
MNXR105383_c | 2 5 Diaminopyrimidine nucleoside triphosphate ⇌ 2 5 Diamino 6 5 triphosphoryl 3 4 trihydroxy 2 oxopentyl amino 4 oxopyrimidine | cytosol | - | Soil773|Soil773.peg.3389 or Soil773|Soil773.peg.905 | -
MNXR105370_c | 2 5 Diamino 6 5 triphosphoryl 3 4 trihydroxy 2 oxopentyl amino 4 oxopyrimidine → H2O + 7 8 Dihydroneopterin 3 triphosphate | cytosol | - | Soil773|Soil773.peg.3389 or Soil773|Soil773.peg.905 | -
MNXR139295_c | 3 H2O + 7 8 Dihydroneopterin 3 triphosphate → 3 H+ + Dihydroneopterin + 3 Phosphate | cytosol | - | Soil773|Soil773.peg.639 or Soil773|Soil773.peg.2430 or Soil773|Soil773.peg.3411 | -
MNXR138235_c | Dihydroneopterin → 2 Amino 4 hydroxy 6 hydroxymethyl 7 8 dihydropteridine C7H9N5O2 + Glycolaldehyde | cytosol | - | - | -
MNXR138240_c | 2 Amino 4 hydroxy 6 hydroxymethyl 7 8 dihydropteridine C7H9N5O2 + 4-Aminobenzoate → H2O + Dihydropteroate | cytosol | - | Soil773|Soil773.peg.1083 | -
MNXR139168_c | 4-Aminobenzoate + 6-hydroxymethyl dihydropterin ⇌ H2O + Dihydropteroate | cytosol | - | Soil773|Soil773.peg.1083 | -
MNXR138523_c | 2 Amino 4 hydroxy 6 hydroxymethyl 7 8 dihydropteridine C7H9N5O2 + ATP → H+ + AMP + 2 Amino 4 hydroxy 6 hydroxymethyl 7 8 dihydropteridine diphosphate C7H8N5O8P2 | cytosol | - | - | -
MNXR138353_c | 4-Aminobenzoate + 2 Amino 4 hydroxy 6 hydroxymethyl 7 8 dihydropteridine diphosphate C7H8N5O8P2 → Diphosphate + Dihydropteroate | cytosol | - | Soil773|Soil773.peg.1083 | -
MNXR141999_c | ATP + 6-hydroxymethyl dihydropterin ⇌ H+ + AMP + 2 Amino 4 hydroxy 6 hydroxymethyl 7 8 dihydropteridine diphosphate C7H8N5O8P2 | cytosol | - | Soil773|Soil773.peg.990 or Soil773|Soil773.peg.2225 | -
MNXR125603_c | Dihydroneopterin → Glycolaldehyde + 6-hydroxymethyl dihydropterin | cytosol | - | Soil773|Soil773.peg.2227 | -
MNXR100694_c | ATP + 6-hydroxymethyl dihydropterin → H+ + 6-hydroxymethyl-dihydropterin pyrophosphate + AMP | cytosol | - | Soil773|Soil773.peg.990 | -
MNXR138241_c | 6-hydroxymethyl-dihydropterin pyrophosphate + 4-Aminobenzoate → Diphosphate + Dihydropteroate | cytosol | - | Soil773|Soil773.peg.1083 | -
MNXR140085_c | 6-hydroxymethyl-dihydropterin pyrophosphate + 4-Aminobenzoate → Diphosphate + 7,8-dihydropteroate | cytosol | - | Soil773|Soil773.peg.1083 | -
MNXR140043_c | ATP + 7,8-dihydropteroate + 2 L-Glutamate → H+ + 7,8-Dihydrofolate + ADP + Phosphate | cytosol | - | Soil773|Soil773.peg.607 | -
MNXR140386_c | 4-Aminobenzoate + 6-hydroxymethyl dihydropterin ⇌ H2O + 7,8-dihydropteroate | cytosol | - | Soil773|Soil773.peg.1083 | -
MNXR140022_c | H2O + N Formylkynurenine ⇌ H+ + L Kynurenine + Formate | cytosol | - | Soil773|Soil773.peg.2268 | -
MNXR100947_c | H+ + L Kynurenine + O2 + NADPH → H2O + NADP+ + 3 Hydroxy L kynurenine | cytosol | - | Soil773|Soil773.peg.117 | -
MNXR100656_c | H2O + 3 Hydroxy L kynurenine → H+ + L-Alanine + 3 Hydroxyanthranilate | cytosol | - | Soil773|Soil773.peg.1411 | -
MNXR95693_c | L-Alanine ⇌ D-Alanine | cytosol | - | Soil773|Soil773.peg.926 | -
MNXR95697_c | D-Alanine + Pyridoxal 5'-phosphate → Pyruvate + Pyridoxamine 5'-phosphate | cytosol | - | Soil773|Soil773.peg.1766 or Soil773|Soil773.peg.1843 or (Soil773|Soil773.peg.1766 and Soil773|Soil773.peg.1843) | -
MNXR105217_c | L-Valine + Pyruvate ⇌ 3-Methyl-2-oxobutanoate + L-Alanine | cytosol | - | Soil773|Soil773.peg.2173 | -
MNXR102173_c | CoA + 3-Methyl-2-oxobutanoate + NAD+ → NADH + CO2 + Isobutyryl-CoA | cytosol | - | Soil773|Soil773.peg.2046 and Soil773|Soil773.peg.2047 and Soil773|Soil773.peg.2048 | -
MNXR105183_c | L-Valine + H2O + NAD+ ⇌ H+ + NADH + Ammonium + 3-Methyl-2-oxobutanoate | cytosol | - | Soil773|Soil773.peg.3463 | -
MNXR96230_c | L-Valine + 2-Oxoglutarate ⇌ 3-Methyl-2-oxobutanoate + L-Glutamate | cytosol | - | Soil773|Soil773.peg.2002 or Soil773|Soil773.peg.2447 | -
MNXR141870_c | H2O + 3-Methyl-2-oxobutanoate + 5 10 Methylenetetrahydrofolate ⇌ 2-Dehydropantoate + Tetrahydrofolate | cytosol | - | Soil773|Soil773.peg.989 | -
MNXR142211_c | Tetrahydrofolate + S Aminomethyldihydrolipoylprotein → Ammonium + 5 10 Methylenetetrahydrofolate + Dihydrolipolprotein | cytosol | - | Soil773|Soil773.peg.2726 and Soil773|Soil773.peg.2727 | -
MNXR100069_c | NAD+ + Dihydrolipolprotein ⇌ H+ + NADH + Lipoylprotein | cytosol | - | Soil773|Soil773.peg.2727 and Soil773|Soil773.peg.1035 and Soil773|Soil773.peg.2727 | -
MNXR100067_c | H+ + Glycine + Lipoylprotein → CO2 + S Aminomethyldihydrolipoylprotein | cytosol | - | Soil773|Soil773.peg.1035 | -
MNXR141868_c | 5-Methyltetrahydrofolate + NADP+ ⇌ H+ + NADPH + 5 10 Methylenetetrahydrofolate | cytosol | - | Soil773|Soil773.peg.2000 | -
MNXR141865_c | NADP+ + 5 10 Methylenetetrahydrofolate ⇌ 5,10-Methenyltetrahydrofolate + NADPH | cytosol | - | Soil773|Soil773.peg.1240 and Soil773|Soil773.peg.1240 | -
MNXR140119_c | NADP+ + a 5,10-methylenetetrahydrofolate ⇌ 5,10-Methenyltetrahydrofolate + NADPH | cytosol | - | Soil773|Soil773.peg.1240 | -
MNXR140117_c | H2O + 5,10-Methenyltetrahydrofolate ⇌ H+ + a 10-formyltetrahydrofolate | cytosol | - | Soil773|Soil773.peg.1240 | -
MNXR140063_c | N1-(5-Phospho-D-ribosyl)glycinamide + a 10-formyltetrahydrofolate → H+ + N2-Formyl-N1-(5-phospho-D-ribosyl)glycinamide + Tetrahydrofolate | cytosol | - | Soil773|Soil773.peg.1633 | -
MNXR139278_c | H2O + ATP + L-Glutamine + N2-Formyl-N1-(5-phospho-D-ribosyl)glycinamide → H+ + 2-(formamido)-N1-(5-phospho-β-D-ribosyl)acetamidine + ADP + L-Glutamate + Phosphate | cytosol | - | Soil773|Soil773.peg.1829 | -
MNXR139261_c | ATP + 2-(formamido)-N1-(5-phospho-β-D-ribosyl)acetamidine → H+ + AIR + ADP + Phosphate | cytosol | - | Soil773|Soil773.peg.260 | -
MNXR111053_c | ATP + AIR + Bicarbonate → 2 H+ + N5-carboxyaminoimidazole ribonucleotide + ADP + Phosphate | cytosol | - | Soil773|Soil773.peg.1604 | -
MNXR95645_c | N5-carboxyaminoimidazole ribonucleotide ⇌ 5-amino-1-(5-phospho-D-ribosyl)imidazole-4-carboxylate | cytosol | - | Soil773|Soil773.peg.1605 | -
MNXR103158_c | ATP + L-Aspartate + 5-amino-1-(5-phospho-D-ribosyl)imidazole-4-carboxylate → H+ + ADP + Phosphate + SAICAR | cytosol | - | Soil773|Soil773.peg.26 | -
MNXR95494_c | SAICAR ⇌ H+ + 5-Amino-1-(5-Phospho-D-ribosyl)imidazole-4-carboxamide + Fumarate | cytosol | - | Soil773|Soil773.peg.3848 | -
MNXR99636_c | FADH2 + Fumarate → H+ + Succinate + FAD | cytosol | - | Soil773|Soil773.peg.105 or Soil773|Soil773.peg.104 or (Soil773|Soil773.peg.103 and Soil773|Soil773.peg.102) | -
MNXR106516_c | Succinate + NAD+ ⇌ H+ + NADH + Fumarate | cytosol | - | Soil773|Soil773.peg.103 | -
MNXR99705_c | (S)-malate ⇌ H2O + Fumarate | cytosol | - | Soil773|Soil773.peg.1813 or Soil773|Soil773.peg.3847 | -
MNXR96099_c | L-Aspartate ⇌ 2 Ammonium + Fumarate | cytosol | - | Soil773|Soil773.peg.3847 | -
MNXR113981_c | coenzyme M + coenzyme B + Fumarate ⇌ CoB-CoM heterodisulfide + Succinate | cytosol | - | Soil773|Soil773.peg.103 | -
R11944_c | 2 H+ + 2 CO2 + coenzyme M + coenzyme B + 4 Reducedferredoxin ⇌ CoB-CoM heterodisulfide + 2 Formate + 4 Oxidizedferredoxin | cytosol | - | Soil773|Soil773.peg.1141 | -
MNXR99594_c | H+ + Formate → CO2 + H2 | cytosol | - | Soil773|Soil773.peg.1175 or Soil773|Soil773.peg.1178 or Soil773|Soil773.peg.1179 | -
MNXR106403_c | Formate + NADP+ ⇌ CO2 + NADPH | cytosol | - | Soil773|Soil773.peg.3414 or Soil773|Soil773.peg.3736 | -
MNXR107552_c | Succinate + D-cystathionine ⇌ L-Cysteine + O-Succinyl-L-homoserine | cytosol | - | Soil773|Soil773.peg.2706 or Soil773|Soil773.peg.2760 | -
MNXR96994_c | H2O + L-Cysteine → H+ + Ammonium + Pyruvate + Hydrogen sulfide | cytosol | - | Soil773|Soil773.peg.2706 | -
MNXR108720_c | L-Alanine + (S)-methylmalonate-semialdehyde ⇌ (S)-3-amino-2-methylpropanoate + Pyruvate | cytosol | - | Soil773|Soil773.peg.1686 | -
MNXR108721_c | 2-Oxoglutarate + (S)-3-amino-2-methylpropanoate ⇌ 2 L-Glutamate + (S)-methylmalonate-semialdehyde | cytosol | - | Soil773|Soil773.peg.3302 or Soil773|Soil773.peg.1686 or Soil773|Soil773.peg.624 or Soil773|Soil773.peg.1537 | -
MNXR138701_c | 2-Oxoglutarate + L-Phenylalanine ⇌ L-Glutamate + Phenylpyruvate | cytosol | - | Soil773|Soil773.peg.2002 or Soil773|Soil773.peg.2323 or Soil773|Soil773.peg.2447 or Soil773|Soil773.peg.3111 or Soil773|Soil773.peg.3835 | -
MNXR105000_c | 2-Oxoglutarate + L-Tyrosine ⇌ 3-(4-Hydroxyphenyl)pyruvate + L-Glutamate | cytosol | - | Soil773|Soil773.peg.2323 or Soil773|Soil773.peg.3111 or Soil773|Soil773.peg.3835 | -
MNXR94843_c | 3-(4-Hydroxyphenyl)pyruvate + O2 → CO2 + Homogentisate C8H7O4 | cytosol | - | Soil773|Soil773.peg.2041 | -
MNXR100628_c | Homogentisate C8H7O4 + O2 → H+ + 4 Maleylacetoacetate C8H6O6 | cytosol | - | Soil773|Soil773.peg.2039 | -
MNXR101325_c | 4 Maleylacetoacetate C8H6O6 → 4 Fumarylacetoacetate C8H6O6 | cytosol | - | Soil773|Soil773.peg.2693 | -
MNXR99706_c | H2O + 4 Fumarylacetoacetate C8H6O6 → H+ + Acetoacetate + Fumarate | cytosol | - | - | -
MNXR99705_c_r | H2O + Fumarate → (S)-malate | cytosol | - | Soil773|Soil773.peg.1813 or Soil773|Soil773.peg.3847 | -
MNXR101446_c | NAD+ + (S)-malate → NADH + CO2 + Pyruvate | cytosol | - | Soil773|Soil773.peg.2169 | -
MNXR109738_c | Pyruvate + taurine ⇌ L-Alanine + sulfoacetaldehyde | cytosol | - | Soil773|Soil773.peg.3302 or Soil773|Soil773.peg.1686 or Soil773|Soil773.peg.624 | -
MNXR95699_c | Pyridoxal 5'-phosphate + L-Alanine → Pyruvate + Pyridoxamine 5'-phosphate | cytosol | - | Soil773|Soil773.peg.1766 or Soil773|Soil773.peg.1843 or (Soil773|Soil773.peg.1766 and Soil773|Soil773.peg.1843) | -
MNXR111941_c | Putrescine + Pyruvate ⇌ L-Alanine + 4 Aminobutanal | cytosol | - | Soil773|Soil773.peg.1686 | -
MNXR141984_c | ATP + L-Alanine + UDP MurNAc → H+ + ADP + Phosphate + UDP-N-acetylmuramoyl-L-alanine | cytosol | - | Soil773|Soil773.peg.1953 | -
MNXR95191_c | H2O + 4 Aminobutanal + NAD+ → 2 H+ + NADH + 4-Aminobutanoate | cytosol | - | Soil773|Soil773.peg.2258 | -
MNXR106335_c | CO2 + ALCTT ⇌ 2 Pyruvate | cytosol | - | Soil773|Soil773.peg.2453 or Soil773|Soil773.peg.2931 | -
MNXR106545_c | (4R)-4-hydroxy-2-oxoglutarate ⇌ Pyruvate + Glyoxylate | cytosol | - | Soil773|Soil773.peg.995 | -
MNXR95844_c | 2 Ammonium + Chorismate ⇌ H2O + Pyruvate + 2 3 Hydroxyanthranilate | cytosol | - | Soil773|Soil773.peg.579 or Soil773|Soil773.peg.578 or Soil773|Soil773.peg.35 or Soil773|Soil773.peg.580 | -
MNXR138161_c | H2O + L-Cystathionine ⇌ 2 Ammonium + Pyruvate + L-Homocysteine | cytosol | - | Soil773|Soil773.peg.2706 or Soil773|Soil773.peg.2760 | -
MNXR138611_c | 5 Methyltetrahydropteroyltri L glutamate + L-Homocysteine → Tetrahydropteroyltri L glutamate + L-Methionine | cytosol | - | Soil773|Soil773.peg.1975 | -
MNXR101474_c | H2O + L-Methionine → 2 Ammonium + 2-Oxobutanoate + methanethiol | cytosol | - | Soil773|Soil773.peg.2706 or Soil773|Soil773.peg.2760 | -
MNXR113967_c | 2 S-Adenosyl-L-methionine + tRNA containing 6-isopentenyladenosine + Sulfur donor ⇌ 5'-Deoxyadenosine + L-Methionine + 2-Thio-N6-dimethylallyladenine in tRNA | cytosol | - | Soil773|Soil773.peg.1617 | -
MNXR140088_c | L-Homocysteine + a 5-methyltetrahydrofolate → L-Methionine + Tetrahydrofolate | cytosol | - | Soil773|Soil773.peg.889 or Soil773|Soil773.peg.890 | -
MNXR139015_c | ATP + L-Glutamate + Tetrahydrofolate ⇌ H+ + ADP + Phosphate + THF L glutamate | cytosol | - | Soil773|Soil773.peg.607 and Soil773|Soil773.peg.607 | -
MNXR139015_c | ATP + 5,6,7,8-Tetrahydrofolate + 2 L-Glutamate ⇌ ADP + Phosphate + THF L glutamate | cytosol | - | Soil773|Soil773.peg.607 | -
MNXR140084_c | L-Serine + Tetrahydrofolate ⇌ H2O + Glycine + a 5,10-methylenetetrahydrofolate | cytosol | - | Soil773|Soil773.peg.1766 | -
MNXR140064_c | Glycine + NAD+ + Tetrahydrofolate ⇌ NADH + CO2 + 2 Ammonium + a 5,10-methylenetetrahydrofolate | cytosol | - | Soil773|Soil773.peg.1035 or Soil773|Soil773.peg.2726 | -
MNXR139957_c | H2O + 3-Methyl-2-oxobutanoate + a 5,10-methylenetetrahydrofolate ⇌ 2-Dehydropantoate + Tetrahydrofolate | cytosol | - | Soil773|Soil773.peg.989 | -
MNXR97779_c | H+ + NADPH + 2-Dehydropantoate → NADP+ + (R)-Pantoate | cytosol | - | Soil773|Soil773.peg.1544 or Soil773|Soil773.peg.2451 | -
MNXR141943_c | NADP+ + Pantoate ⇌ H+ + NADPH + 2-Dehydropantoate | cytosol | - | Soil773|Soil773.peg.2451 or Soil773|Soil773.peg.1544 | -
MNXR114983_c | H+ + NADH + a 5,10-methylenetetrahydrofolate → NAD+ + a 5-methyltetrahydrofolate | cytosol | - | Soil773|Soil773.peg.2000 | -
MNXR141008_c | DUMP + a 5,10-methylenetetrahydrofolate → DTMP + trans-homoaconitate | cytosol | - | Soil773|Soil773.peg.1649 | -
MNXR102035_c | H2O + DTMP → Thymidine + Phosphate | cytosol | - | Soil773|Soil773.peg.199 or Soil773|Soil773.peg.2119 or Soil773|Soil773.peg.2847 | -
MNXR104885_c | ATP + Thymidine → H+ + DTMP + ADP | cytosol | - | Soil773|Soil773.peg.2300 | -
MNXR97804_c | DTMP + ATP → DTDP + ADP | cytosol | - | Soil773|Soil773.peg.3747 | -
MNXR142368_c | NAD+ + TTP ⇌ H+ + DTDP + NADP+ | cytosol | - | Soil773|Soil773.peg.882 | -
MNXR141917_c | DTDP + ATP ⇌ ADP + TTP | cytosol | - | Soil773|Soil773.peg.1249 | -
MNXR141930_c | D-Glucose 1-phosphate + TTP ⇌ Diphosphate + DTDPglucose | cytosol | - | Soil773|Soil773.peg.2704 | -
MNXR101937_c | DTDP + ATP → DTTP + ADP | cytosol | - | Soil773|Soil773.peg.1249 or Soil773|Soil773.peg.3309 | -
MNXR99846_c | H+ + DTTP + D-Glucose 1-phosphate → Diphosphate + DTDPglucose | cytosol | - | Soil773|Soil773.peg.1628 or Soil773|Soil773.peg.2704 or Soil773|Soil773.peg.2707 | -
MNXR97809_c | H2O + DTTP → H+ + Diphosphate + DTMP | cytosol | - | Soil773|Soil773.peg.1681 | -
MNXR140045_c | H+ + DTTP + α-D-glucopyranose 1-phosphate → Diphosphate + DTDPglucose | cytosol | - | Soil773|Soil773.peg.2704 | -
MNXR103139_c | Glycine + ATP + 5-Phospho-beta-D-ribosylamine → H+ + N1-(5-Phospho-D-ribosyl)glycinamide + ADP + Phosphate | cytosol | - | Soil773|Soil773.peg.3679 | -
MNXR140988_c | L-Cysteine + L-Homocysteine → L-Cystathionine + hydrogen sulfide | cytosol | - | Soil773|Soil773.peg.2698 | -
MNXR139032_c | H2O + L-Homocysteine → 2 Ammonium + 2-Oxobutanoate + hydrogen sulfide | cytosol | - | Soil773|Soil773.peg.2706 or Soil773|Soil773.peg.2760 | -
MNXR107441_c | Pyruvate + 2 a nucleoside triphosphate ⇌ Phosphoenolpyruvate + NDP | cytosol | - | Soil773|Soil773.peg.2683 | -
MNXR97932_c | D-Glycerate 2-phosphate ⇌ H2O + Phosphoenolpyruvate | cytosol | - | Soil773|Soil773.peg.1167 or Soil773|Soil773.peg.2840 | -
MNXR103096_c | CO2 + H2O + Phosphoenolpyruvate → H+ + Oxaloacetate + Phosphate | cytosol | - | Soil773|Soil773.peg.1993 | -
MNXR103099_c | ATP + Oxaloacetate → CO2 + ADP + Phosphoenolpyruvate | cytosol | - | Soil773|Soil773.peg.2741 | -
MNXR103371_c | H+ + ADP + Phosphoenolpyruvate → Pyruvate + ATP | cytosol | - | Soil773|Soil773.peg.2683 or Soil773|Soil773.peg.3751 | -
MNXR116110_c | Bicarbonate + Phosphoenolpyruvate → Oxaloacetate + Phosphate | cytosol | - | Soil773|Soil773.peg.1993 | -
MNXR106653_c | ITP + Oxaloacetate ⇌ CO2 + IDP + Phosphoenolpyruvate | cytosol | - | Soil773|Soil773.peg.2741 | -
MNXR95453_c | AMP + ITP ⇌ IDP + ADP | cytosol | - | Soil773|Soil773.peg.3309 | -
MNXR100885_c | Cytidine + ITP ⇌ H+ + CMP + IDP | cytosol | - | Soil773|Soil773.peg.1295 | -
MNXR101941_c | ATP + IDP ⇌ ITP + ADP | cytosol | - | Soil773|Soil773.peg.1249 | -
MNXR100892_c | H2O + ITP → H+ + IDP + Phosphate | cytosol | - | Soil773|Soil773.peg.2172 | -
MNXR108041_c | ITP + D Tagatose 6 phosphate ⇌ D Tagatose 1 6 biphosphate + IDP | cytosol | - | Soil773|Soil773.peg.3092 | -
MNXR108039_c | CTP + D Tagatose 6 phosphate ⇌ D Tagatose 1 6 biphosphate + CDP | cytosol | - | Soil773|Soil773.peg.3092 | -
MNXR108040_c | UTP + D Tagatose 6 phosphate ⇌ D Tagatose 1 6 biphosphate + 2 UDP | cytosol | - | Soil773|Soil773.peg.3092 | -
MNXR104065_c | CDP + Glutaredoxin (reduced) → H2O + DCDP + Glutaredoxin (oxidized) | cytosol | - | Soil773|Soil773.peg.1010 or Soil773|Soil773.peg.1602 | -
MNXR101939_c | ATP + DCDP → DCTP + ADP | cytosol | - | Soil773|Soil773.peg.1249 or Soil773|Soil773.peg.3309 | -
MNXR97201_c | H+ + H2O + DCTP → Ammonium + DUTP | cytosol | - | Soil773|Soil773.peg.3527 | -
MNXR97822_c | H2O + DUTP → H+ + Diphosphate + DUMP | cytosol | - | Soil773|Soil773.peg.2578 | -
MNXR97185_c | H+ + H2O + DCMP ⇌ Ammonium + DUMP | cytosol | - | Soil773|Soil773.peg.2795 | -
MNXR102028_c | H2O + DUMP → Deoxyuridine + Phosphate | cytosol | - | Soil773|Soil773.peg.199 or Soil773|Soil773.peg.2119 or Soil773|Soil773.peg.2847 | -
MNXR97817_c | ATP + Deoxyuridine → H+ + DUMP + ADP | cytosol | - | Soil773|Soil773.peg.2300 | -
MNXR104889_c | 5,10-Methylenetetrahydrofolate + DUMP → DTMP + 7,8-Dihydrofolate | cytosol | - | Soil773|Soil773.peg.1649 | -
MNXR141921_c | DUMP + 5 10 Methylenetetrahydrofolate → DTMP + 7,8-Dihydrofolate | cytosol | - | Soil773|Soil773.peg.1649 | -
MNXR105160_c | DUMP + ATP → DUDP + ADP | cytosol | - | Soil773|Soil773.peg.3747 | -
MNXR101938_c | ATP + DUDP → DUTP + ADP | cytosol | - | Soil773|Soil773.peg.1249 | -
MNXR97203_c | H2O + DCTP → H+ + Diphosphate + DCMP | cytosol | - | Soil773|Soil773.peg.1647 or Soil773|Soil773.peg.1681 | -
MNXR102033_c | H2O + DCMP → Deoxycytidine + Phosphate | cytosol | - | Soil773|Soil773.peg.2847 | -
MNXR97207_c | H+ + H2O + Deoxycytidine → Ammonium + Deoxyuridine | cytosol | - | Soil773|Soil773.peg.454 | -
MNXR97053_c | DCMP + ATP → DCDP + ADP | cytosol | - | Soil773|Soil773.peg.1295 | -
MNXR101936_c | CDP + ATP → CTP + ADP | cytosol | - | Soil773|Soil773.peg.1249 or Soil773|Soil773.peg.3309 | -
MNXR97202_c | H+ + H2O + CTP → UTP + Ammonium | cytosol | - | Soil773|Soil773.peg.3527 | -
MNXR96945_c | UTP + H2O + ATP + L-Glutamine → 2 H+ + CTP + ADP + L-Glutamate + Phosphate | cytosol | - | Soil773|Soil773.peg.2838 | -
MNXR102045_c | H2O + CTP → H+ + CDP + Phosphate | cytosol | - | Soil773|Soil773.peg.2172 | -
MNXR102053_c | H2O + CTP → H+ + Diphosphate + CMP | cytosol | - | Soil773|Soil773.peg.1647 or Soil773|Soil773.peg.1681 | -
MNXR104077_c | CTP + Flavodoxin (reduced) - obsolete → H2O + DCTP + Flavodoxin (oxidized) - obsolete | cytosol | - | Soil773|Soil773.peg.2065 | -
MNXR99598_c | H+ + NADPH + Flavodoxin (oxidized) - obsolete → NADP+ + Flavodoxin (reduced) - obsolete | cytosol | - | Soil773|Soil773.peg.107 or Soil773|Soil773.peg.2065 or Soil773|Soil773.peg.974 | -